One subsystem of blankName (saracardoso/Metabolic_Models), a genome-scale metabolic model of Homo sapiens: 104 reactions and 138 genes.

reaction | equation | compartment | EC | gene rule | PMID
MAR03998 | ADP + H2O => AMP + H+ + Pi | cytosol | 3.6.1.5, 3.6.1.6 | ENTPD2 or ENTPD1 or ENTPD3 or CANT1 or ENTPD5 or ENTPD8 or ENTPD4 or ENTPD6 | 11278936 Closed in the default model.
MAR04000 | ATP => cAMP + PPi | cytosol | 4.6.1.1, 4.6.1.2 | (GUCY1B1 and GUCY1A1) or GUCY2C or ADCY2 or GUCY2F or ADCY7 or ADCY4 or GUCY2D or ADCY3 or ADCY10 or GUCY1A2 or ADCY8 or NPR2 or ADCY9 or ADCY1 or NPR1 or ADCY5 or ADCY6 | 10966920, 15659711
MAR04014 | cAMP + H2O => AMP + H+ | cytosol | 3.1.4.17 | PDE4A or PDE8A or PDE6C or PDE4C or PDE10A or PDE8B or PDE4D or PDE1A or PDE1B or PDE11A or PDE6A or PDE6B or IL18BP or PDE5A or PDE6H or PDE3B or PDE1C or PDE6D or PDE9A or PDE7B or PDE3A or PDE4B or PDE6G or PDE2A or PDE7A | 10441464, 11368177, 14604994, 17324123, 3007144 Closed in the default model.
MAR04002 | 2 ADP => AMP + ATP | cytosol | 2.7.4.3 | AK2 or AK6 or AK1 or AK7 or AK3 or AK5 or AK9 or AK4 or AK8 or TAF9 | 16798851, 1969292, 211388, 6182143, 6244157 Closed in the default model.
MAR04004 | 2 ADP => AMP + ATP | mitochondria | 2.7.4.3 | AK2 or AK6 or AK1 or AK7 or AK3 or AK5 or AK9 or AK4 or AK8 or TAF9 | 16798851, 1969292, 211388, 6182143, 6244157 Closed in the default model.
MAR04010 | AMP + H2O => adenosine + Pi | cytosol | 3.1.3.5 | ACP3 or NT5C2 or NT5C1A or NT5C3A or NT5C or NT5E or NT5C3B or RBAK or NT5C1B or NT5M or NT5C1B-RDH14 | 1550832 Closed in the default model.
MAR04012 | adenosine + ATP => ADP + AMP + H+ | cytosol | 2.7.1.20, 2.7.1.74 | ADK or DCK | 132087, 3030413, 6315069
MAR04481 | adenosine + H2O => inosine + NH3 | cytosol | 3.5.4.4 | ADA2 or ADA | 15016824
MAR04574 | inosine + Pi <=> hypoxanthine + ribose-1-phosphate | cytosol | 2.4.2.1 | PNP | 2301, 37803
MAR04418 | IMP + PPi <=> hypoxanthine + PRPP | cytosol | 2.4.2.8 | HPRT1 | 16861950
MAR04519 | H2O + hypoxanthine + NAD+ => H+ + NADH + xanthine | cytosol | 1.17.1.4 | XDH | 2713424, 8248161 Closed in the default model.
MAR04646 | H2O + NAD+ + xanthine => H+ + NADH + urate | cytosol | 1.17.1.4 | XDH | 11246119, 12632927
MAR06602 | H2O2 + urate => alloxan + 2 H+ + urea | cytosol | 1.11.1.7 | PRDX6 or EPX or PXDN or PXDNL or LPO | 10600166 Closed in the default model.
MAR06611 | H2O + O2 + urate <=> 5-hydroxyisourate + H2O2 | cytosol | 1.7.3.3 | - | -
MAR06610 | 5-hydroxyisourate + H2O => allantoin + CO2 | cytosol | - | - | 8248161, 11342423
RE2591C | urate => H+ + urate radical | cytosol | 2.5.1.18 | - | 8325534 Closed in the default model.
MAR06605 | H2O + urate radical => hydroxide + urate | cytosol | - | - | 8325534 Closed in the default model.
MAR06606 | ascorbate + urate radical => monodehydroascorbate + urate | cytosol | - | - | 8325534 Closed in the default model.
MAR06607 | H2O + urate radical => hydroxyl radical + urate | cytosol | - | - | - Closed in the default model.
MAR04649 | H2O + O2 + xanthine => H2O2 + urate | cytosol | 1.17.3.2 | XDH | 16087479, 1643670, 16756494, 18600557, 8343533 Closed in the default model.
MAR04663 | Pi + xanthosine <=> ribose-1-phosphate + xanthine | cytosol | 2.4.2.1 | PNP | 2301, 37803
MAR04651 | guanosine + Pi <=> guanine + ribose-1-phosphate | cytosol | 2.4.2.15, 2.4.2.1 | PNP | 2301, 37803
MAR04452 | GMP + PPi <=> guanine + PRPP | cytosol | 2.4.2.8 | HPRT1 | 15178494, 17081813, 7402756
MAR04518 | guanine + H2O => NH3 + xanthine | cytosol | 3.5.4.3 | GDA | 10348987, 14342518, 16742482, 4821397, 4822729, 950009 Closed in the default model.
MAR04664 | PRPP + xanthine => PPi + xanthosine-5-phosphate | cytosol | 2.4.2.22 | HPRT1 | -
MAR04046 | ATP + glutamine + H2O + xanthosine-5-phosphate => AMP + glutamate + GMP + 2 H+ + PPi | cytosol | 6.3.5.2 | GMPS | 3436958, 6260205, 8089153
MAR04020 | ADP + GDP <=> ATP + GMP | cytosol | 2.7.4.8 | GUK1 | 8663313
MAR04419 | GMP + H+ + NADPH => IMP + NADP+ + NH3 | cytosol | 1.7.1.7 | GMPR2 or GMPR | 12009299, 12669231 Closed in the default model.
MAR04038 | FAICAR <=> H2O + IMP | cytosol | 3.5.4.10 | ATIC | 8567683, 9332377
MAR04040 | H2O + IMP + NAD+ => H+ + NADH + xanthosine-5-phosphate | cytosol | 1.1.1.205 | IMPDH1 or IMPDH2 | 4371273
MAR04453 | ATP + NH3 + xanthosine-5-phosphate => AMP + GMP + H+ + PPi | cytosol | 6.3.4.1 | GMPS | 6260205, 6698284, 7559506, 7706277, 8089153
MAR04449 | GMP + H2O => guanosine + Pi | cytosol | 3.1.3.5 | ACP3 or NT5C2 or NT5C1A or NT5C3A or NT5C or NT5E or NT5C3B or RBAK or NT5C1B or NT5M or NT5C1B-RDH14 | 10899995 Closed in the default model.
MAR04705 | H2O + xanthosine-5-phosphate => Pi + xanthosine | cytosol | 3.1.3.5 | ACP3 or NT5C2 or NT5C1A or NT5C3A or NT5C or NT5E or NT5C3B or RBAK or NT5C1B or NT5M or NT5C1B-RDH14 | 11690631, 17405878, 6284244, 7999131
MAR04042 | aspartate + GTP + IMP => adenylosuccinate + GDP + 2 H+ + Pi | cytosol | 6.3.4.4 | ADSS2 or ADSS1 | 1592113
MAR04412 | AMP + fumarate <=> adenylosuccinate | cytosol | 4.3.2.2 | TNRC6B or ADSL | 1872474
MAR04417 | H2O + IMP => inosine + Pi | cytosol | 3.1.3.5 | ACP3 or NT5C2 or NT5C1A or NT5C3A or NT5C or NT5E or NT5C3B or RBAK or NT5C1B or NT5M or NT5C1B-RDH14 | 11690631, 7999131 Closed in the default model.
Insosine Kinase | ATP + inosine => ADP + H+ + IMP | cytosol | - | - | - Closed in the default model.
MAR04603 | 2-deoxy-D-ribose-1-phosphate + guanine <=> deoxyguanosine + Pi | cytosol | 2.4.2.1, 2.4.2.4 | TYMP or PNP | 2301, 37803
MAR04600 | ATP + deoxyguanosine => ADP + dGMP + H+ | cytosol | 2.7.1.113 | DGUOK | 15748706
MAR04602 | dGMP + H2O => deoxyguanosine + Pi | cytosol | 3.1.3.5 | ACP3 or NT5C2 or NT5C1A or NT5C3A or NT5C or NT5E or NT5C3B or RBAK or NT5C1B or NT5M or NT5C1B-RDH14 | 11690631, 17405878, 6284244, 7999131 Closed in the default model.
MAR05353 | ADP + dGDP <=> ATP + dGMP | cytosol | 2.7.4.8 | GUK1 | 164875, 211390, 3024975, 4307347, 5552394
MAR04085 | AMP + PPi <=> adenine + PRPP | cytosol | 2.4.2.7 | APRT | 6778226, 692402
MAR04695 | 2-deoxy-D-ribose-1-phosphate + adenine <=> deoxyadenosine + Pi | cytosol | 2.4.2.1, 2.4.2.4 | TYMP or PNP | 2301, 37803
MAR04694 | deoxyadenosine + H2O => deoxyinosine + NH3 | cytosol | 3.5.4.4 | ADA2 or ADA | 12381379, 4625871, 9388
MAR04709 | 2-deoxy-D-ribose-1-phosphate + hypoxanthine <=> deoxyinosine + Pi | cytosol | 2.4.2.1, 2.4.2.4 | TYMP or PNP | 2301, 37803
MAR09797 | adenine + H2O => hypoxanthine + NH3 | cytosol | - | - | - Closed in the default model.
MAR04520 | H2O + hypoxanthine + O2 => H2O2 + xanthine | cytosol | 1.17.3.2 | XDH | 11993848, 1643670, 3010873, 8343533 Closed in the default model.
MAR04406 | glutamine + H2O + PRPP => 5-phosphoribosylamine + glutamate + PPi | cytosol | 2.4.2.14 | PPAT | 447621, 8380692
MAR04799 | 5-phosphoribosylamine + ATP + glycine => ADP + GAR + H+ + Pi | cytosol | 6.3.4.13 | GART | 8299947
Adenosine Kinase | adenosine + GTP => AMP + GDP + H+ | cytosol | - | - | 16816105, 17403938 Closed in the default model.
Adenosine Kinase | adenosine + dGTP => AMP + dGDP + H+ | cytosol | - | - | 16816105, 17403938 Closed in the default model.
MAR04573 | dGDP + H+ + PEP => dGTP + pyruvate | cytosol | 2.7.1.40 | PKM or PKLR | 1009117, 7154942
MAR04570 | ADP + dGTP => ATP + dGDP | cytosol | 2.7.4.6 | NME1-NME2 or NME3 or NME4 or NME5 or NME7 or NME6 or NME1 or NME2 | 11768308, 2546816, 2832402 Closed in the default model.
MAR04081 | AMP + H2O => adenosine + Pi | extracellular | 3.1.3.5 | ACP3 or NT5C2 or NT5C1A or NT5C3A or NT5C or NT5E or NT5C3B or RBAK or NT5C1B or NT5M or NT5C1B-RDH14 | 1550832 Closed in the default model.
MAR04482 | adenosine + H2O => inosine + NH3 | extracellular | 3.5.4.4 | ADA2 or ADA | 15016824
MAR04082 | AMP + H2O => adenosine + Pi | mitochondria | 3.1.3.5 | ACP3 or NT5C2 or NT5C1A or NT5C3A or NT5C or NT5E or NT5C3B or RBAK or NT5C1B or NT5M or NT5C1B-RDH14 | 1550832 Closed in the default model.
MAR04022 | GTP => cGMP + PPi | cytosol | 4.6.1.1, 4.6.1.2 | (GUCY1B1 and GUCY1A1) or GUCY2C or ADCY2 or GUCY2F or ADCY7 or ADCY4 or GUCY2D or ADCY3 or ADCY10 or GUCY1A2 or ADCY8 or NPR2 or ADCY9 or ADCY1 or NPR1 or ADCY5 or ADCY6 | 11952099
MAR04048 | cGMP + H2O => GMP + H+ | cytosol | 3.1.4.17, 3.1.4.35 | PDE4A or PDE8A or PDE6C or PDE4C or PDE10A or PDE8B or PDE4D or PDE1A or PDE1B or PDE11A or PDE6A or PDE6B or IL18BP or PDE5A or PDE6H or PDE3B or PDE1C or PDE6D or PDE9A or PDE7B or PDE3A or PDE4B or PDE6G or PDE2A or PDE7A | 14604994 Closed in the default model.
MAR04080 | AMP + H2O => IMP + NH3 | cytosol | 3.5.4.17, 3.5.4.6 | AMPD2 or AMPD1 or AMPD3 | 12482028, 7034783 Closed in the default model.
MAR04086 | AMP + PPi <=> adenine + PRPP | extracellular | 2.4.2.7 | APRT | 6778226, 692402
MAR04134 | GDP + H2O => GMP + H+ + Pi | extracellular | 3.6.1.5, 3.6.1.6, 3.6.1.42 | ENTPD2 or ENTPD1 or ENTPD3 or CANT1 or ENTPD5 or ENTPD8 or ENTPD4 or ENTPD6 | 8529670
MAR04450 | GMP + H2O => guanosine + Pi | extracellular | 3.1.3.5 | ACP3 or NT5C2 or NT5C1A or NT5C3A or NT5C or NT5E or NT5C3B or RBAK or NT5C1B or NT5M or NT5C1B-RDH14 | 10899995
MAR04135 | ADP + GDP <=> ATP + GMP | mitochondria | 2.7.4.8 | GUK1 | 8663313
MAR04451 | ADP + GMP + H+ => ATP + guanosine | mitochondria | 2.7.1.73 | - | -
MAR04168 | GTP + H2O => GMP + H+ + PPi | cytosol | 3.6.1.19, 3.6.1.8 | ITPA | 11278832, 4310599
MAR04171 | GDP + H+ + PEP => GTP + pyruvate | cytosol | 2.7.1.40 | PKM or PKLR | 1009117, 7154942
MAR04290 | H2O + ITP => H+ + IDP + Pi | extracellular | 3.6.1.5 | ENTPD1 or ENTPD3 or ENTPD8 | 15652174, 16752921, 17095758 Closed in the default model.
MAR04486 | glucose + ITP => glucose-6-phosphate + H+ + IDP | cytosol | 2.7.1.1 | HKDC1 or HK1 or HK2 or HK3 | 16906315, 7061426, 7150652, 8717435 Closed in the default model.
MAR04488 | fructose + ITP => fructose-6-phosphate + H+ + IDP | cytosol | 2.7.1.1 | HKDC1 or HK1 or HK2 or HK3 | 16906315, 7061426, 7150652, 8717435 Closed in the default model.
MAR04492 | ITP + mannose => H+ + IDP + mannose-6-phosphate | cytosol | 2.7.1.1 | HKDC1 or HK1 or HK2 or HK3 | 16906315, 7061426, 7150652, 8717435 Closed in the default model.
MAR04495 | glucosamine + ITP => glucosamine-6-phosphate + H+ + IDP | cytosol | 2.7.1.1 | HKDC1 or HK1 or HK2 or HK3 | 16906315, 7061426, 7150652, 8717435 Closed in the default model.
MAR04611 | ATP + thioredoxin => dATP + H2O + oxidized thioredoxin | cytosol | 1.17.4.1 | (RRM2B and TXN2 and RRM1 and RRM2) or (RRM2B and TXN and RRM1 and RRM2) | 6121703, 8074691 Closed in the default model.
MAR04487 | dATP + glucose => dADP + glucose-6-phosphate + H+ | cytosol | 2.7.1.1 | HKDC1 or HK1 or HK2 or HK3 | 16906315, 7061426, 7150652, 8717435 Closed in the default model.
MAR04421 | dADP + H+ + PEP => dATP + pyruvate | cytosol | 2.7.1.40 | PKM or PKLR | 1009117, 7154942
MAR04489 | dATP + fructose => dADP + fructose-6-phosphate + H+ | cytosol | 2.7.1.1 | HKDC1 or HK1 or HK2 or HK3 | 16906315, 7061426, 7150652, 8717435 Closed in the default model.
MAR04480 | ADP + dADP <=> ATP + dAMP | cytosol | 2.7.4.11, 2.7.4.3 | AK2 or ACADVL or AK6 or ACOX3 or AK1 or ACADM or AK7 or AK3 or ACAD8 or AK5 or AK9 or AK4 or AK8 or ACAD9 | 11768308
MAR04632 | dAMP + H2O => deoxyadenosine + Pi | cytosol | 3.1.3.5 | ACP3 or NT5C2 or NT5C1A or NT5C3A or NT5C or NT5E or NT5C3B or RBAK or NT5C1B or NT5M or NT5C1B-RDH14 | 11690631, 17405878, 6284244, 7999131 Closed in the default model.
MAR04493 | dATP + mannose => dADP + H+ + mannose-6-phosphate | cytosol | 2.7.1.1 | HKDC1 or HK1 or HK2 or HK3 | 16906315, 7061426, 7150652, 8717435 Closed in the default model.
MAR04496 | dATP + glucosamine => dADP + glucosamine-6-phosphate + H+ | cytosol | 2.7.1.1 | HKDC1 or HK1 or HK2 or HK3 | 16906315, 7061426, 7150652, 8717435
MAR04044 | ADP + dATP => ATP + dADP | cytosol | 2.7.4.6 | NME1-NME2 or NME3 or NME4 or NME5 or NME7 or NME6 or NME1 or NME2 | 11768308 Closed in the default model.
MAR04612 | ADP + thioredoxin => dADP + H2O + oxidized thioredoxin | cytosol | 1.17.4.1 | (RRM2B and TXN2 and RRM1 and RRM2) or (RRM2B and TXN and RRM1 and RRM2) | 6121703, 8074691
MAR04614 | GTP + thioredoxin => dGTP + H2O + oxidized thioredoxin | cytosol | 1.17.4.1 | (RRM2B and TXN2 and RRM1 and RRM2) or (RRM2B and TXN and RRM1 and RRM2) | 6121703, 8074691 Closed in the default model.
MAR04615 | GDP + thioredoxin => dGDP + H2O + oxidized thioredoxin | cytosol | 1.17.4.1 | (RRM2B and TXN2 and RRM1 and RRM2) or (RRM2B and TXN and RRM1 and RRM2) | 6121703, 8074691
MAR04617 | CTP + thioredoxin => dCTP + H2O + oxidized thioredoxin | cytosol | 1.17.4.1 | (RRM2B and TXN2 and RRM1 and RRM2) or (RRM2B and TXN and RRM1 and RRM2) | 6121703, 8074691 Closed in the default model.
MAR04618 | thioredoxin + UTP => dUTP + H2O + oxidized thioredoxin | cytosol | 1.17.4.1 | (RRM2B and TXN2 and RRM1 and RRM2) or (RRM2B and TXN and RRM1 and RRM2) | 6121703, 8074691
MAR04619 | CDP + thioredoxin => dCDP + H2O + oxidized thioredoxin | cytosol | 1.17.4.1 | (RRM2B and TXN2 and RRM1 and RRM2) or (RRM2B and TXN and RRM1 and RRM2) | 6121703, 8074691 Closed in the default model.
MAR04621 | thioredoxin + UDP => dUDP + H2O + oxidized thioredoxin | cytosol | 1.17.4.1 | (RRM2B and TXN2 and RRM1 and RRM2) or (RRM2B and TXN and RRM1 and RRM2) | 6121703, 8074691
MAR04804 | 5-phosphoribosyl-4-carboxy-5-aminoimidazole + H+ <=> AIR + CO2 | cytosol | 4.1.1.21 | PAICS | 4772278
MAR04808 | ATP + glutamine + H2O + N-formyl-GAR => 5-phosphoribosylformylglycinamidine + ADP + glutamate + H+ + Pi | cytosol | 6.3.5.3 | PFAS | 6722784
MAR04802 | 5-phosphoribosylformylglycinamidine + ATP => ADP + AIR + 2 H+ + Pi | cytosol | 6.3.3.1 | GART | 4084560
MAR04810 | 5-phosphoribosyl-4-carboxy-5-aminoimidazole + aspartate + ATP => ADP + H+ + Pi + SAICAR | cytosol | 6.3.2.6 | PAICS | 17224163
MAR04812 | AICAR + fumarate <=> SAICAR | cytosol | 4.3.2.2 | TNRC6B or ADSL | 1872474
MAR04814 | 10-formyl-THF + AICAR <=> FAICAR + THF | cytosol | 2.1.2.3 | ATIC | 11381136
MAR05301 | GTP + uridine => GDP + H+ + UMP | cytosol | 2.7.1.48 | UCK1 or UCK2 or UCKL1 | -
MAR06603 | H2O2 + urate => alloxan + 2 H+ + urea | extracellular | 1.11.1.7 | PRDX6 or EPX or PXDN or PXDNL or LPO | 10600166 Closed in the default model.
MAR07144 | ADP-ribose + H2O => AMP + 2 H+ + ribose-5-phosphate | cytosol | 3.6.1.13, 3.6.1.53 | TRPM2 or NUDT5 or ADPRM or NUDT9 | -
MAR08755 | H2O + hypoxanthine + O2 => H2O2 + xanthine | peroxisome | 1.17.3.2 | XDH | - Closed in the default model.
MAR04648 | H2O + NAD+ + xanthine => H+ + NADH + urate | peroxisome | 1.17.1.4 | XDH | 11246119, 12632927 Closed in the default model.
MAR04650 | H2O + O2 + xanthine => H2O2 + urate | peroxisome | 1.17.3.2 | XDH | 16087479, 1643670, 16756494, 18600557, 8343533 Closed in the default model.
MAR04016 | ADP + GTP => ATP + GDP | cytosol | 2.7.4.6 | NME1-NME2 or NME3 or NME4 or NME5 or NME7 or NME6 or NME1 or NME2 | 11768308 Closed in the default model.
MAR04018 | ADP + GTP => ATP + GDP | mitochondria | 2.7.4.6 | NME1-NME2 or NME3 or NME4 or NME5 or NME7 or NME6 or NME1 or NME2 | 11768308 Closed in the default model.
MAR04291 | ADP + ITP => ATP + IDP | cytosol | 2.7.4.6 | NME1-NME2 or NME3 or NME4 or NME5 or NME7 or NME6 or NME1 or NME2 | 11768308 Closed in the default model.
MAR04420 | ADP + dATP => ATP + dADP | mitochondria | 2.7.4.6 | NME1-NME2 or NME3 or NME4 or NME5 or NME7 or NME6 or NME1 or NME2 | 11768308
MAR04572 | ADP + dGTP => ATP + dGDP | mitochondria | 2.7.4.6 | NME1-NME2 or NME3 or NME4 or NME5 or NME7 or NME6 or NME1 or NME2 | 11768308, 2546816, 2832402

Subsystem: Purine metabolism